Lactobacillus sp. UMNPBX18 (Tjmoutinho/Lactobacillus): Streptomycin biosynthesis
Organism: Lactobacillus sp. UMNPBX18
7 reactions and 8 genes.
The model file names no subsystems; reactions are grouped by the subsystem or pathway that their identifiers have in BiGG, VMH, KEGG or MetaCyc, so a group may be only a fragment of its pathway.

1. dTTP:alpha-D-glucose-1-phosphate thymidylyltransferase (rxn01675_c), EC 2.7.7.24
   Glucose-1-phosphate + TTP ⇌ PPi + dTDPglucose  (cytosol)
   Genes: 2042029_._3_._peg_._2132

2. dTDPglucose 4,6-hydro-lyase (rxn01997_c), EC 4.2.1.46
   dTDPglucose → H2O + dTDP-4-oxo-6-deoxy-D-glucose  (cytosol)
   Genes: 2042029_._3_._peg_._2134

3. dTDP-4-dehydro-6-deoxy-D-glucose 3,5-epimerase (rxn02000_c), EC 5.1.3.13
   dTDP-4-oxo-6-deoxy-D-glucose ⇌ dTDP-4-oxo-L-rhamnose  (cytosol)
   Genes: 2042029_._3_._peg_._2133

4. dTDP-6-deoxy-L-mannose:NADP+ 4-oxidoreductase (rxn02003_c), EC 1.1.1.133
   NADP + dTDP-rhamnose ⇌ NADPH + H+ + dTDP-4-oxo-L-rhamnose  (cytosol)
   Genes: 2042029_._3_._peg_._2135 or 2042029_._3_._peg_._2135

5. 1D-myo-Inositol 3-phosphate phosphohydrolase (rxn00883_c), EC 3.1.3.25
   H2O + Inositol 3-phosphate → Phosphate + L-Inositol  (cytosol)
   Genes: 2042029_._3_._peg_._351

6. ATP:streptomycin 6-phosphotransferase (rxn01593_c), EC 2.7.1.72
   ATP + Streptomycin ⇌ ADP + Streptomycin 6-phosphate  (cytosol)
   Genes: 2042029_._3_._peg_._1286 or 2042029_._3_._peg_._142

7. ATP:D-glucose 6-phosphotransferase (rxn00216_c), EC 2.7.1.1, 2.7.1.2
   ATP + D-Glucose ⇌ ADP + H+ + D-glucose-6-phosphate  (cytosol)
   Genes: 2042029_._3_._peg_._1737